pentose phosphate pathway (non-oxidative branch) II in an organism or community that the file does not name
Subsystem of genome4 (anttonalberdi/metadeep), a genome-scale metabolic model of an organism or community that the file does not name. It holds 6 reactions and 8 genes.
The model file names no subsystems; reactions are grouped by the subsystem or pathway that their identifiers have in BiGG, VMH, KEGG or MetaCyc, so a group may be only a fragment of its pathway.

- D-sedoheptulose 7-phosphate + diphosphate ⇌ D-sedoheptulose 1,7-bisphosphate + phosphate + H+ in the cytosol. diphosphate—D-sedoheptulose-7-phosphate 1-phosphotransferase, encoded by (NODE_518_length_37037_cov_18.935049_1) or (NODE_486_length_38313_cov_16.413378_33).
- D-sedoheptulose 1,7-bisphosphate ⇌ glycerone phosphate + D-erythrose 4-phosphate in the cytosol. sedoheptulose bisphosphate aldolase, encoded by NODE_14_length_219794_cov_16.904578_124.
- D-erythrose 4-phosphate + D-xylulose 5-phosphate ⇌ β-D-fructofuranose 6-phosphate + D-glyceraldehyde 3-phosphate in the cytosol. transketolase, encoded by (NODE_533_length_36560_cov_16.272976_2) or (NODE_533_length_36560_cov_16.272976_3).
- D-sedoheptulose 7-phosphate + D-glyceraldehyde 3-phosphate ⇌ D-ribose 5-phosphate + D-xylulose 5-phosphate in the cytosol. transketolase, encoded by (NODE_533_length_36560_cov_16.272976_2) or (NODE_533_length_36560_cov_16.272976_3).
- D-ribose 5-phosphate ⇌ D-ribulose 5-phosphate in the cytosol. ribose-5-phosphate isomerase A, encoded by (NODE_165_length_76063_cov_17.243185_41) or (NODE_7430_length_5027_cov_13.866452_1).
- D-ribulose 5-phosphate ⇌ D-xylulose 5-phosphate in the cytosol. ribulose-phosphate 3-epimerase, encoded by NODE_810_length_26654_cov_16.510245_20.

Genes: NODE_533_length_36560_cov_16.272976_2, NODE_533_length_36560_cov_16.272976_3, NODE_165_length_76063_cov_17.243185_41, NODE_7430_length_5027_cov_13.866452_1, NODE_518_length_37037_cov_18.935049_1, NODE_486_length_38313_cov_16.413378_33, NODE_14_length_219794_cov_16.904578_124, NODE_810_length_26654_cov_16.510245_20